Glyoxylate and dicarboxylate metabolism - Streptococcus pneumoniae SPN034183 (serotype 3)
KEGG pathway spnu00630
Organism: Streptococcus pneumoniae SPN034183 (serotype 3) (Prokaryotes > Bacteria > Bacilli > Streptococcus)
Genes are placed on KEGG's reference pathway by orthology. The organism may not use every step.
Class: Metabolism > Carbohydrate metabolism

Reactions
- 2-Phosphoglycolate => Glycolate. 2-Phosphoglycolate + H2O <=> Glycolate + Orthophosphate (R01334, EC 3.1.3.18). Catalysed by phosphoglycolate phosphatase: SPN034183_01360.
- Glycine => L-Serine. 5,10-Methylenetetrahydrofolate + Glycine + H2O <=> Tetrahydrofolate + L-Serine (R00945, EC 2.1.2.1). Catalysed by glycine hydroxymethyltransferase: glyA (SPN034183_09220).
- Glycine => Ammonia. Glycine + Tetrahydrofolate + NAD+ <=> 5,10-Methylenetetrahydrofolate + Ammonia + CO2 + NADH + H+ (R01221, EC 1.4.1.27). Catalysed by dihydrolipoyl dehydrogenase: acoL (SPN034183_10450).
- L-Glutamate => L-Glutamine. ATP + L-Glutamate + Ammonia <=> ADP + Orthophosphate + L-Glutamine (R00253, EC 6.3.1.2). Catalysed by glutamine synthetase: glnA (SPN034183_04690).
- 4-Hydroxy-2-oxoglutarate <=> Pyruvate + Glyoxylate (R00470, EC 4.1.3.42). Catalysed by 2-dehydro-3-deoxyphosphogluconate aldolase / (4S)-4-hydroxy-2-oxoglutarate aldolase: kgdA (SPN034183_03340).
